518636.100 (emmamglass/ProbioticsAndWomensHealth): Reactions with no subsystem
Organism: [Clostridium] asparagiforme DSM 15981
101 reactions and 249 genes.
The model names genes by KEGG entries, such as sur:STAUR_2299. These are probably homologs, not this organism's own genes.

1. Pled, EC 2.7.7.65
   2 GTP <-> 2 PPi + cdiGMP + 2 H+  (cytosol)
   Genes: sur:STAUR_2299 or tfr:BR63_17360 or taf:THA_710 or gsb:GSUB_11755 or sua:Saut_1873 or mci:Mesci_3231 or acp:A2cp1_0598 or cow:Calow_0008 or hyo:NNO_1164 or mvs:MVIS_3109 or tjr:TherJR_1765 or cpaf:C6V80_04745 or gba:J421_2715 or awa:AA650_14330 or mgm:Mmc1_2943 or acp:A2cp1_3625 or gme:Gmet_1914 or mlg:CWB41_12510 or pgq:FK545_05290 or kst:KSMBR1_1896 or dsu:Dsui_0939 or ade:Adeh_0571 or kal:KALB_2852 or metm:MSMTP_1866 or nap:C3L23_05350 or arp:NIES39_C01090 or dap:Dacet_1843 or byl:A4V09_07895 or clj:CLJU_c28290 or bcai:K788_0004999 or hya:HY04AAS1_1319 or nam:NAMH_1049 or gtl:EP073_00665 or aex:Astex_3141 or ade:Adeh_0132 or tna:CTN_0546 or pht:BLM14_10260 or alp:LPB137_03155 or fsc:FSU_2966 or ecog:FIV45_08635 or rfa:A3L23_02499 or mbu:Mbur_2108 or nsa:Nitsa_1620 or gtl:EP073_05690 or pprt:ET464_11290 or ful:C4N20_05215 or cola:DBO93_15865 or msj:MSSAC_2753 or sta:STHERM_c00770 or scu:SCE1572_17430 or phc:BBI08_05255 or abas:ACPOL_1579 or age:AA314_03577 or mtua:CSH63_20960 or mmaz:MmTuc01_3093 or pep:AQ505_20000 or arp:NIES39_J01280

2. Phosphodiesterase (Misleading), EC 3.1.4.52
   H2O + cdiGMP <-> 5'-Phosphoguanylyl(3'->5')guanosine + H+  (cytosol)
   Genes: gxl:H845_1457 or cko:CKO_00437 or cir:C2U53_22115 or gxy:GLX_04210 or ksc:CD178_02739 or boj:CBF45_09190 or kna:B0W47_00965 or bpt:Bpet1368 or kre:GWK63_13785 or vhr:AL538_25845 or gxy:GLX_14440 or keu:S101446_02025 or enf:AKI40_0896

3. Aconitate Hydratase, Glyoxysome, EC 4.2.1.3
   Citrate <-> Isocitrate  (cytosol)
   Genes: gvi:glr4087 or cck:Ccar_16945 or ain:Acin_0596 or capr:EQM14_05355 or cbol:CGC65_17445

4. glutathione-disulfide reductase, EC 1.8.1.7
   NADH + H+ + Oxidized glutathione <-> NAD + 2 GSH  (cytosol)
   Genes: llm:llmg_2331

5. Hydrogen Sulfide Nadp Oxidoreductase
   3 H2O + NADP + H2S <-> Sulfite + NADPH + 5 H+  (cytosol)
   Genes: cbol:CGC65_12250 or anr:Ana3638_22590 or cbut:ATN24_12855 or cbol:CGC65_12255 or cbol:CGC65_12245 or tfr:BR63_02795 or acel:acsn021_25740 or gme:Gmet_3430 or rpc:RPC_0660 or msj:MSSAC_2450

6. O3-Acetyl-L-serine acetate-lyase (adding hydrogen sulfide), EC 2.5.1.47, 2.5.1.49
   O-Acetyl-L-serine + H2S2O3 + trdrd <-> Acetate + H+ + Sulfite + L-Cysteine + trdox  (cytosol)
   Genes: cbol:CGC65_30350 or deu:DBW_0252 or cbol:CGC65_16925 or lacy:A4V08_15970 or pfla:Pflav_073950

7. Citrate Oxaloacetate-Lyase (Forming Acetate From The Pro-S Carboxymethyl Group Of Citrate), EC 4.1.3.6
   Citrate <-> Acetate + Oxaloacetate  (cytosol)
   Genes: bprs:CK3_28340 or cso:CLS_26920 or bprm:CL3_32160

8. Acetate:citrate-(pro-3S)-lyase(thiol-form) ligase (AMP-forming), EC 6.2.1.22
   Citrate (pro-3S)-lyase (thiol form) + ATP + Acetate <-> Citrate (pro-3S)-lyase (acetyl form) + PPi + AMP + H+  (cytosol)
   Genes: cbol:CGC65_03180

9. Protein biosynthesis
   0.5 L-Alanine + 0.25 L-Arginine + 0.5 L-Asparagine + 0.5 L-Aspartate + 0.05 L-Cysteine + 0.25 L-Glutamine + 0.5 L-Glutamate + 0.5 Glycine + 0.05 L-Histidine + 0.5 L-Isoleucine + 0.5 L-Leucine + 0.5 L-Lysine + 0.25 L-Methionine + 0.5 L-Phenylalanine + 0.25 L-Proline + 0.5 L-Serine + 0.5 L-Threonine + 0.05 L-Tryptophan + 0.25 L-Tyrosine + 0.5 L-Valine + H2O + 20 ATP -> Protein biosynthesis + 20 ADP + 20 Phosphate  (cytosol)

10. Biomass Reaction
   0.4 Protein biosynthesis + 0.15 RNA transcription + 0.05 DNA replication + 0.05 Lipid + 0.2 Cell Wall polymer + 0.2 Cofactor Pool + 20 H2O + 20 ATP -> Biomass + 20 ADP + 20 Phosphate  (cytosol)

11. dTDPglucose 4-epimerase, EC 5.1.3.2
   dTDPglucose <-> dTDP-galactose  (cytosol)
   Genes: lacy:A4V08_21955 or cbol:CGC65_16590 or kyr:CVV65_15275 or fcm:BIW12_15860

12. Purine-Nucleoside:Phosphate Ribosyltransferase, EC 2.4.2.1
   Purine + Ribose 1-phosphate -> Nebularine + Phosphate  (cytosol)
   Genes: ols:Olsu_1422 or lacy:A4V08_01700 or cbol:CGC65_28495

13. (FeFe)-hydrogenase, EC 1.12.7.2, 1.12.99.-
   2 Reducedferredoxin + 2 H+ <-> 2 Oxidizedferredoxin + H2  (cytosol)
   Genes: hor:Hore_02090 or pca:Pcar_2502 or dalk:DSCA_39340 or nth:Nther_0884 or rum:CK1_05070 or ere:EUBREC_2390

14. 2-oxoglutarate synthase, EC 1.2.7.3
   CO2 + H+ + Succinyl-CoA + Reducedferredoxin <-> CoA + 2-Oxoglutarate + Oxidizedferredoxin  (cytosol)
   Genes: dms:E8L03_11460 or ipo:Ilyop_0026 or cdrk:B9W14_07740 or cki:Calkr_1085 or dms:E8L03_11450 or dms:E8L03_11455

15. RXN-11281
   neryl cation <-> alpha-terpinyl cation + H2  (cytosol)

16. RXN-11289
   Isopentenyldiphosphate + DMAPP + H2 <-> PPi + 4 H+ + neryl diphosphate  (cytosol)

17. RXN-11280
   neryl diphosphate + 3 H+ <-> neryl cation + PPi  (cytosol)

18. RXN-11287
   alpha-terpinyl cation <-> H+ + (-)-beta-Phellandrene  (cytosol)

19. 2-dehydro-L-idonate:NADP+ 5-oxidoreductase, EC 1.1.1.274
   2-Dehydro-D-galactonate + NADP <-> 2,5-diketo-D-gluconate + NADPH + H+  (cytosol)
   Genes: bis:DXK01_012775 or bast:BAST_1559

20. 6-Phospho-Beta-D-Glucosyl-(1->4)-D-Glucose 6-Phosphoglucohydrolase, EC 3.2.1.86
   cellobiose 6-phoshate + H2O <-> beta-D-Glucose + beta-D-Glucose 6-phosphate  (cytosol)
   Genes: csh:Closa_0011 or liv:LIV_0094 or tsg:HLK68_04670 or coh:EAV92_08695 or acel:acsn021_42710 or ess:ATZ33_10990 or ciu:G4D55_17530 or cdy:F3K33_11600 or pft:JBW_00195 or str:Sterm_2547 or lacy:A4V08_01010 or apak:AP3564_07870

21. R08125, EC 3.5.-.-
   H2O + Fructoselysine 6-phosphate <-> D-Lysine + beta-D-Glucose 6-phosphate  (cytosol)
   Genes: lacy:A4V08_13655 or apak:AP3564_15370

22. ATP:adenylylsulfate 3'-phosphotransferase, EC 2.7.1.25
   Adenylylselenate + ATP <-> 3'-Phosphoadenylylselenate + ADP + H+  (cytosol)
   Genes: gdj:Gdia_3126 or pcay:FRD00_13355 or brk:CWS35_01960 or cfm:BJL90_12025 or brq:CIT40_27720

23. Dihydrolipoamide Dehydrogenase, EC 1.8.1.4
   Dihydrolipoamide + NAD <-> Lipoamide + NADH + H+  (cytosol)
   Genes: cbol:CGC65_25375 or cbol:CGC65_29370 or cbt:CLH_3138

24. 3-Methyl-2-Oxobutanoate:Lipoamide Oxidoreductase(Decarboxylating And Acceptor-2-Methylpropanoylating), EC 1.2.4.4
   H+ + 3-Methyl-2-oxobutanoate + Lipoamide -> S-(2-Methylpropionyl)-dihydrolipoamide + CO2  (cytosol)
   Genes: sta:STHERM_c19760

25. 2-oxoisovalerate dehydrogenase, putative / 3-methyl-2-oxobutanoate dehydrogenase, putative / branched-chain alpha-keto acid dehydrogenase E1 alpha subunit, putative, EC 1.2.4.4
   2-Oxo-3-methylvalerate + H+ + Lipoamide <-> S-(2-Methylbutanoyl)-dihydrolipoamide + CO2  (cytosol)
   Genes: sta:STHERM_c19760

26. N-Acetylmuramoyl-Ala amidohydrolase, EC 3.5.1.28
   N-Acetylmuramoyl-Ala + H2O <-> N-Acetyl-D-muramoate + L-Alanine  (cytosol)
   Genes: cbol:CGC65_10355 or cbol:CGC65_10395 or bha:BH3665 or aqt:FN924_06715 or lacy:A4V08_19760 or roc:HF520_02550 or cbol:CGC65_17315 or aoc:Aocu_11930 or cbut:ATN24_13770 or cth:Cthe_0605 or dor:Desor_1520 or lacy:A4V08_26080 or strn:SNAG_0077 or csh:Closa_0864 or lacy:A4V08_33250 or cbei:LF65_02596 or bmyo:BG05_4820 or phc:BBI08_02850 or aeq:AEQU_1161 or gmo:NCTC11323_00680 or lagl:BEN83_03485 or scp:HMPREF0833_11374 or csr:Cspa_c56670 or bmd:BMD_3062 or gfe:Gferi_09825 or lys:LBYS11_15145 or csb:CLSA_c04410 or eat:EAT1b_2208 or beo:BEH_23140 or smb:smi_0478 or bpro:PMF13cell1_05629 or bmyc:DJ92_2285 or bmet:BMMGA3_02310 or soi:I872_06310 or geq:CG018_04855

27. Selenocysteine reductase
   Pyridoxine phosphate + Selenocysteine <-> Pyridoxal phosphate + L-Alanine + H+ + Selenide  (cytosol)

28. Udp-N-Acetyl-D-Galactosamine:D-Glucuronyl-N-Acetyl-1,3-Beta-D-Galactosaminylproteoglycan Beta-1,4-N-Acetylgalactosaminyltransferase, EC 2.4.1.175
   D-Glucuronyl-N-acetyl-1,3-beta-D-galactosaminylproteoglycan + UDP-N-acetyl-D-galactosamine <-> N-Acetyl-beta-D-galactosaminyl-1,4-beta-D-glucuronyl-N-acetyl-1,3- beta-D-galactosaminylproteoglycan + UDP  (cytosol)
   Genes: ag:BAC00523 or ifl:C1H71_08995

29. Alpha-D-Glucuronate:N-Acetyl-Beta-D-Galactosaminyl-(1->4)-Beta-D-Glucuronosyl-Proteoglycan 3-Beta-Glucuronosyltransferase, EC 2.4.1.226
   N-Acetyl-beta-D-galactosaminyl-(1->4)-beta-D- glucuronosylproteoglycan + UDPglucuronate <-> beta-D-Glucuronosyl-(1->3)-N-acetyl-beta-D-galactosaminyl-(1->4)- beta-D-glucuronosylproteoglycan + UDP  (cytosol)
   Genes: ag:BAC00523 or ifl:C1H71_08995

30. rxn03282, EC 1.1.1.1
   5beta-Cholestane-3alpha,7alpha,26-triol + NAD <-> 3alpha,7alpha-Dihydroxy-5beta-cholestan-26-al + NADH + H+  (cytosol)
   Genes: bfr:BF1290 or rle:pRL100135 or bbi:BBIF_0901

31. 4-(phosphonooxy)threonine:NAD oxidoreductase, EC 1.1.1.262
   NAD + 4-(Phosphonooxy)-threonine -> NADH + CO2 + 3-Amino-2-oxopropyl phosphate  (cytosol)
   Genes: rhk:Kim5_PC00514 or del:DelCs14_4721 or rhj:HZY79_12550

32. 3'(2'),5'-BISPHOSPHATE-NUCLEOTIDASE-RXN, EC 3.1.3.7
   H2O + Adenosine 3-5-bisphosphate -> Phosphate + AMP  (cytosol)
   Genes: kst:KSMBR1_2007 or dal:Dalk_2742 or lacy:A4V08_06840 or nio:NITINOP_2000 or cbol:CGC65_17370 or cow:Calow_0870 or cbei:LF65_03584 or lmir:NCTC12852_01541 or gfe:Gferi_05145 or cbol:CGC65_22450 or dti:Desti_3727

33. Monocarboxylic acid amide amidohydrolase, EC 3.5.1.4
   Monocarboxylic acid amide + H2O <-> NH3 + Carboxylic acid  (cytosol)
   Genes: twi:Thewi_1890 or csh:Closa_2302 or lagg:B0E33_10030 or vei:Veis_0353

34. NADH:(quinone-acceptor) oxidoreductase, EC 1.6.5.2
   Vitamin K + NADH + H+ <-> Reduced Vitamin K + NAD  (cytosol)
   Genes: pput:L483_09910 or hhk:HH1059_08890 or sml:Smlt2214 or dat:HRM2_16600 or pact:CA264_10595 or dwd:DSCW_49790

35. tRNA-guanine:queuine tRNA-ribosyltransferase, EC 2.4.2.29
   Base Q + tRNA guanine <-> tRNA queuine + Guanine  (cytosol)
   Genes: psf:PSE_3210 or cbol:CGC65_26235

36. Cyanoglycoside glucohydrolase, EC 3.2.1.21
   Cyanoglycoside + H2O <-> Cyanohydrin + D-Glucose  (cytosol)
   Genes: cbol:CGC65_05820 or now:GBF35_11770 or noa:BKM31_32915 or lacy:A4V08_36015

37. B-Galactosidase, EC 3.2.1.108, 3.2.1.23
   Galactose + D-Glucose -> LACT + H2O  (cytosol)
   Genes: tsc:TSC_c19250 or cpy:Cphy_2025 or tth:TT_P0220 or lrs:PX52LOC_03356 or rgn:RGna_08645

38. (R,R)-Tartrate Carboxy-Lyase (D-Glycerate-Forming), EC 4.1.1.73
   H+ + Tartrate -> CO2 + Glycerate  (cytosol)
   Genes: afn:Acfer_1764

39. (S)-2-Acetolactate pyruvate-lyase (carboxylating), EC 2.2.1.6
   2-Hydroxyethyl-ThPP + Pyruvate <-> TPP + (2S)-2-hydroxy-2-methyl-3-oxobutanoate  (cytosol)
   Genes: ruk:A4V00_18185 or lacy:A4V08_06960 or lacy:A4V08_21450 or cbol:CGC65_04640 or ruk:A4V00_18180 or cbol:CGC65_26315

40. (S)-2-Aceto-2-hydroxybutanoate pyruvate-lyase (carboxylating), EC 2.2.1.6
   2-Oxobutyrate + 2-Hydroxyethyl-ThPP <-> 2-Aceto-2-hydroxybutanoate + TPP  (cytosol)
   Genes: ruk:A4V00_18185 or lacy:A4V08_06960 or lacy:A4V08_21450 or cbol:CGC65_04640 or ruk:A4V00_18180 or cbol:CGC65_26315

41. 2-Acetolactate pyruvate-lyase (carboxylating), EC 2.2.1.6
   Pyruvate + 2-Hydroxyethyl-ThPP <-> TPP + ALCTT  (cytosol)
   Genes: ruk:A4V00_18185 or lacy:A4V08_06960 or lacy:A4V08_21450 or cbol:CGC65_04640 or ruk:A4V00_18180 or cbol:CGC65_26315

42. R05659
   2-Inosose -> D-2,3-Diketo 4-deoxy-epi-inositol + H2O  (cytosol)
   Genes: ccel:CCDG5_1866 or ppsc:EHS13_26660

43. Histidinol dehydrogenase, EC 1.1.1.23
   H2O + 2 NAD + L-Histidinol <-> 2 NADH + 3 H+ + L-Histidine  (cytosol)
   Genes: bcv:Bcav_2396 or cbol:CGC65_14325

44. UDP-glucose:ditrans,octacis-undecaprenyl-phosphate glucose phosphotransferase, EC 2.7.8.31
   (2Z,6Z,10Z,14Z,18Z,22Z,26Z,30Z,34E,38E)-3,7,11,15,19,23,27,31,35,39,43-undecamethyltetratetraconta-2,6,10,14,18,22,26,30,34,38,42-undecaen-1-yl phosphate + UDP-glucose <-> alpha-D-Glucopyranosyl-diphospho-ditrans,octacis-undecaprenol + UMP  (cytosol)
   Genes: agv:OJF2_64560 or nim:W01_08590

45. (5-L-Glutamyl)-Peptide:Se-Methylselenocysteine 5-Glutamyltransferase, EC 2.3.2.2
   Se-Methylselenocysteine + (5-L-Glutamyl)-peptide <-> 5-L-Glutamyl-Se-methylselenocysteine + Peptide  (cytosol)
   Genes: roo:G5S37_31785

46. gamma-glutamyltranspeptidase family protein, EC 2.3.2.2
   Leukotriene C4 + H2O <-> LTD4 + 2-Aminoglutaric acid  (cytosol)
   Genes: roo:G5S37_31785

47. Gamma Glutamyl Beta Aminopropiononitrile Amidohydrolase
   2-Aminoglutaric acid + H+ + L-3-Cyanoalanine -> gamma-Glutamyl-3-aminopropiononitrile + H2O + CO2  (cytosol)
   Genes: roo:G5S37_31785

48. precorrin-6Y C5,15-methyltransferase (decarboxylating), EC 2.1.1.132
   Cobalt-precorrin 6B + 2 S-Adenosyl-L-methionine <-> Cobalt-precorrin 8 + CO2 + 2 S-Adenosyl-homocysteine + H+  (cytosol)
   Genes: mbn:Mboo_1230

49. Melibiose Galactohydrolase (Glc-A)
   H2O + Melibiose <-> Galactose + ALPHA-D-GLUCOSE  (cytosol)
   Genes: cbol:CGC65_19745 or hvo:HVO_B0343

50. Os03g0599800 protein, EC 5.4.99.30
   UDP-L-arabinofuranose <-> UDP-L-arabinose  (cytosol)
   Genes: cbol:CGC65_03485

51. ATP:N-acetyl-D-glucosamine 1-phosphotransferase, EC 2.7.1.162
   ATP + N-Acetyl-beta-D-glucosamine <-> 2-acetamido-2-deoxy-1-O-phosphonato-alpha-D-glucopyranose + ADP + H+  (cytosol)
   Genes: sgn:SGRA_0649 or ngl:RG1141_CH40130

52. [enzyme]-S-sulfanylcysteine:tRNA-uridine sulfurtransferase(ATP-hydrolysing), EC 2.8.1.4
   tRNA uridine + C15812 + ATP <-> tRNA containing s2U + C15811 + PPi + AMP  (cytosol)
   Genes: rxy:Rxyl_1354 or lacy:A4V08_29040

53. Fructokinase, EC 2.7.1.1, 2.7.1.4
   ATP + D-Fructose <-> ADP + H+ + D-fructose-6-phosphate  (cytosol)
   Genes: cbol:CGC65_14115 or cthm:CFE_0367

54. Atp:L-Selenomethione S-Adenosyltransferase, EC 2.5.1.6
   H2O + ATP + Selenomethionine <-> Se-Adenosylselenomethionine + Phosphate + PPi + H+  (cytosol)
   Genes: cbol:CGC65_30530

55. Glucose 6-Phosphate Dehydrogenase (G6P-A), EC 1.1.1.49
   NADP + 6-O-phosphonato-alpha-D-glucopyranose <-> NADPH + H+ + 6-phospho-D-glucono-1-5-lactone  (cytosol)
   Genes: cbol:CGC65_02865

56. Se-Adenosylselenohomocysteine hydrolase, EC 3.3.1.1
   Se-Adenosylselenohomocysteine + H2O <-> Selenohomocysteine + Adenosine  (cytosol)
   Genes: stl:stu0293

57. CTP:tRNA cytidylyltransferase, EC 2.7.7.72
   tRNA with a 3' cytidine + CTP <-> tRNA with a 3' CC + PPi + H+  (cytosol)
   Genes: lacy:A4V08_14430 or ova:OBV_17870

58. ATP:tRNA adenylyltransferase, EC 2.7.7.72
   tRNA with a 3' CC + ATP <-> tRNA with a 3' CCA end + PPi + H+  (cytosol)
   Genes: lacy:A4V08_14430 or ova:OBV_17870

59. Acetaldehyde oxime hydro-lyase, EC 4.99.1.5
   Aldoxime <-> R-CN + H2O  (cytosol)
   Genes: noh:G5V57_16060

60. Acylphosphatase, EC 3.6.1.7
   H2O + 1,3-Bisphospho-D-glycerate -> Phosphate + H+ + 3-Phosphoglycerate  (cytosol)
   Genes: cbol:CGC65_11605

61. Glycodeoxycholate amidohydrolase, EC 3.5.1.24
   Glycodeoxycholate + H2O <-> Deoxycholate + Glycine  (cytosol)
   Genes: cbf:CLI_2250

62. Taurodeoxycholate amidohydrolase, EC 3.5.1.24
   Taurodeoxycholate + H2O <-> Taurine + Deoxycholate  (cytosol)
   Genes: cbf:CLI_2250

63. palmitoyl-UDP-glucosyltransferase (monoglucosyl)
   1,2-Diacyl-sn-glycerol dihexadecanoyl + UDP-glucose <-> Monoglucosyl-1,2 dipalmitoylglycerol + UDP  (cytosol)

64. Lipid composition
   0.005 Phosphatidylglycerophosphate ditetradecanoyl + 0.005 Phosphatidylglycerophosphate dihexadecanoyl + 0.005 Phosphatidylglycerol dioctadecanoyl + 0.005 Diglucosyl-1,2 dipalmitoylglycerol + 0.005 Diglucosyl-1,2 dimyristoylglycerol + 0.005 Monoglucosyl-1,2 dimyristoylglycerol + 0.005 Monoglucosyl-1,2 dipalmitoylglycerol -> Lipid  (cytosol)

65. palmitoyl-UDP-glucosyltransferase (diglucosyl)
   UDP-glucose + Monoglucosyl-1,2 dipalmitoylglycerol <-> UDP + Diglucosyl-1,2 dipalmitoylglycerol  (cytosol)

66. Teichoic acid biosynthesis
   N-Acetyl-beta-D-mannosaminyl-1,4-N-acetyl-D- glucosaminyldiphosphoundecaprenol + CDPglycerol -> Teichoic acid + CMP  (cytosol)

67. Gram positive cell wall biosynthesis
   1.5 generic peptidoglycan (mass) + 0.05 Teichoic acid -> Cell Wall polymer  (cytosol)

68. Sodium Pump, EC 3.6.3.9, 7.2.2.l
   2 K+ [extracellular] + 3 Na+ [extracellular] + H2O [extracellular] + ATP [cytosol] <-> 2 K+ [cytosol] + 3 Na+ [cytosol] + ADP [cytosol] + Phosphate [cytosol] + H+ [cytosol]

69. Palmitoyl-CoA desaturase (n-C16:0CoA -> n-C16:1CoA)
   NADPH + O2 + 2 H+ + Palmitoyl-CoA <-> Hexadecenoyl-CoA + 2 H2O + NADP  (cytosol)

70. Fatty acid oxidation (double bond on even num. carbon), peroxisomal
   7 H2O + 7 NAD + NADPH + 7 O2 + 7 CoA + Hexadecenoyl-CoA <-> 7 NADH + NADP + 8 Acetyl-CoA + 7 H2O2 + 7 H+  (cytosol)

71. Acetyl-Coa Carboxylase (Biotin-Dependent), EC 6.4.1.2
   Acetyl-CoA + Carboxybiotin-carboxyl-carrier protein <-> Malonyl-CoA + Holo-[carboxylase]  (cytosol)
   Genes: lfr:LC40_0226

72. biotin carboxylase, EC 6.3.4.14
   H2CO3 + Holo-[carboxylase] + ATP <-> Carboxybiotin-carboxyl-carrier protein + ADP + Phosphate + H+  (cytosol)
   Genes: lacy:A4V08_16265

73. acetyl-CoA:phosphinothricin N-acetyltransferase, EC 2.3.1.183
   L-2-Amino-4-(hydroxymethylphosphinyl)butanoate + Acetyl-CoA <-> N-Acetylphinothricin + CoA + H+  (cytosol)
   Genes: sxi:SXIM_43020

74. Fatty acid oxidation (double bond on odd num. carbon), peroxisomal
   Tetradecenoyl-CoA + 6 H2O + 6 NAD + 5 O2 + 6 CoA <-> 6 NADH + 7 Acetyl-CoA + 5 H2O2 + 7 H+  (cytosol)

75. Cofactor Pool
   0.005 ABEE + 0.005 BIOT + 0.005 PAN + 0.005 Pyridoxol + 0.005 Folate + 0.005 Nicotinamide + 0.005 Riboflavin + 0.005 Thiamin + 0.005 Co2+ + 0.005 Mn2+ + 0.005 Mg + 0.005 Na+ + 0.005 Ca2+ + 0.005 Fe2+ + 0.005 K+ + 0.005 Cl- + 0.005 Acetyl-CoA + 0.0005 CoA + 0.0005 FAD + 0.005 NAD + 0.005 NADH + 0.005 NADP + 0.005 NADPH + 0.005 ATP + 0.005 ADP + 0.5 Phosphate + 0.005 PPi + 0.005 GTP + 0.005 GDP -> Cofactor Pool  (cytosol)

76. Fatty acid oxidation (double bond on even num. carbon), peroxisomal
   8 H2O + 8 NAD + NADPH + 8 O2 + 8 CoA + Octadecenoyl-CoA <-> 8 NADH + NADP + 9 Acetyl-CoA + 8 H2O2 + 8 H+  (cytosol)

77. DNA replication
   dATP + 0.5 dCTP + TTP + 0.5 dGTP + 4 ATP + H2O -> DNA replication + 4 ADP + 4 Phosphate + PPi  (cytosol)

78. CDP-Diacylglycerol pyrophostatase (n-C14:0), EC 3.6.1.26
   CDP-1,2-ditetradecanoylglycerol + H2O <-> 1,2-ditetradecanoyl-sn-glycerol 3-phosphate + CMP + H+  (cytosol)

79. myristoyl-1-acylglycerol-3-phosphate O-acyltransferase, EC 2.3.1.51
   1-tetradecanoyl-sn-glycerol 3-phosphate + H+ + Myristoyl-CoA <-> CoA + 1,2-ditetradecanoyl-sn-glycerol 3-phosphate  (cytosol)

80. diacylglycerol kinase (n-C14:0), EC 2.7.1.107
   ATP + 1,2-Diacyl-sn-glycerol ditetradecanoyl <-> ADP + 1,2-ditetradecanoyl-sn-glycerol 3-phosphate  (cytosol)

81. Peptidoglycan synthesis
   Undecaprenyl-diphospho-N-acetylmuramoyl-(N-acetylglucosamine)-L-alanyl-gamma-D-glutamyl-L-lysyl-D-alanyl-D-alanine + Undecaprenyl-diphospho-N-acetylmuramoyl--N-acetylglucosamine-L-ala-D-glu-meso-2-6-diaminopimeloyl-D-ala-D-ala + 4 ATP + H2O -> generic peptidoglycan (mass) + Bactoprenyl diphosphate + 0.5 D-Alanine + 4 ADP + 4 Phosphate  (cytosol)

82. Myristicoyl-CoA desaturase (n-C14:0CoA -> n-C14:1CoA)
   NADPH + O2 + 2 H+ + Myristoyl-CoA <-> 2 H2O + NADP + Tetradecenoyl-CoA  (cytosol)

83. diacylglycerol kinase (n-C16:0), EC 2.7.1.107
   ATP + 1,2-Diacyl-sn-glycerol dihexadecanoyl <-> 1,2-dihexadecanoyl-sn-glycerol 3-phosphate + ADP  (cytosol)

84. CDP-diacylglycerol synthetase (n-C16:0), EC 2.7.7.41
   CTP + 1,2-dihexadecanoyl-sn-glycerol 3-phosphate <-> PPi + H+ + CDP-1,2-dihexadecanoylglycerol  (cytosol)

85. Phosphatidylglycerol synthase (n-C16:0), EC 2.7.8.5
   CDP-1,2-dihexadecanoylglycerol + Glycerol-3-phosphate <-> CMP + Phosphatidylglycerophosphate dihexadecanoyl  (cytosol)

86. Phospholipase A1 (phosphatidate, n-C16:0) (periplasm), EC 3.1.1.32
   H2O + 1,2-dihexadecanoyl-sn-glycerol 3-phosphate <-> H+ + Palmitate + 2-hexadecanoyl-sn-glycerol 3-phosphate  (cytosol)

87. Lysophospholipase L2 (2-acylglycerophosphotidate, n-C16:0), EC 3.1.1.5
   2-hexadecanoyl-sn-glycerol 3-phosphate + H2O <-> 2 H+ + Glycerol-3-phosphate + Palmitate  (cytosol)

88. myristoyl-glycerol-3-phosphate O-acyltransferase, EC 2.3.1.15
   Glycerol-3-phosphate + Myristoyl-CoA <-> CoA + 1-tetradecanoyl-sn-glycerol 3-phosphate  (cytosol)

89. Phosphatidylglycerol synthase (n-C14:0), EC 2.7.8.5
   Glycerol-3-phosphate + CDP-1,2-ditetradecanoylglycerol <-> CMP + Phosphatidylglycerophosphate ditetradecanoyl  (cytosol)

90. stearoyl-1-acylglycerol-3-phosphate O-acyltransferase, EC 2.3.1.51
   strcoa + 1-octadecanoyl-sn-glycerol 3-phosphate + H+ <-> 1,2-dioctadecanoyl-sn-glycerol 3-phosphate + CoA  (cytosol)

91. cardiolipin hydrolase (periplasm, n-C18:0)
   cardiolipin tetraoctadecanoyl + H2O <-> 1,2-dioctadecanoyl-sn-glycerol 3-phosphate + Phosphatidylglycerol dioctadecanoyl  (cytosol)

92. cardiolipin synthase (periplasmic, n-C18:0)
   2 Phosphatidylglycerol dioctadecanoyl <-> cardiolipin tetraoctadecanoyl + Glycerol  (cytosol)

93. RNA transcription
   0.5 CTP + 0.5 UTP + 2 ATP + 0.5 GTP + H2O -> RNA transcription + 2 ADP + 2 Phosphate + PPi  (cytosol)

94. myristoyl-UDP-glucosyltransferase (monoglucosyl)
   1,2-Diacyl-sn-glycerol ditetradecanoyl + UDP-glucose <-> UDP + Monoglucosyl-1,2 dimyristoylglycerol  (cytosol)

95. myristoyl-UDP-glucosyltransferase (diglucosyl)
   UDP-glucose + Monoglucosyl-1,2 dimyristoylglycerol <-> UDP + Diglucosyl-1,2 dimyristoylglycerol  (cytosol)

96. alcohol dehydrogenase [NAD(P)+], EC 1.1.1.71
   NAD + H+ + Fenchyl alcohol <-> (S)-(-)-Citronellal + NADH  (cytosol)

97. Aldehyde Dehydrogenase [Nad(P)+], EC 1.2.1.5
   H2O + NADP + (S)-(-)-Citronellal <-> NADPH + Decanoate  (cytosol)

98. stearoyl-CoA desaturase (n-C18:0CoA -> n-C18:1CoA)
   NADPH + O2 + 2 H+ + strcoa <-> Octadecenoyl-CoA + 2 H2O + NADP  (cytosol)

99. 4-Aminobenzoate Hydroxylase, EC 1.14.13.27
   O2 + 2 H+ + ABEE + NADH-P-OR-NOP <-> H2O + CO2 + p-Aminophenol + NAD(P)+  (cytosol)

100. RXN0-5473
   2 H2O + O2 + Urate -> CO2 + H2O2 + (S)-(+)-allantoin  (cytosol)

101. Ferrocytochrome C Oxygen Oxidoreductase
   3 O2 + 12 H+ + 4 Cytochrome c2+ <-> 6 H2O + 4 Cytochrome c3+  (cytosol)